alpha-Linolenic acid metabolism in [Clostridium] sp. CAG:433 (metagenomic species pangenome msp_0858)
Subsystem of Gut microbiome atlas model msp_0858, a genome-scale metabolic model of [Clostridium] sp. CAG:433 (metagenomic species pangenome msp_0858). It holds 3 reactions.
The model file names no subsystems; reactions are grouped by the subsystem or pathway that their identifiers have in BiGG, VMH, KEGG or MetaCyc, so a group may be only a fragment of its pathway.

1. rxn07680, EC 1.1.1.35, 1.1.1.211
   NADH + H+ + 3-Oxo-OPC8-CoA → NAD + 3-Hydroxy-OPC8-CoA  (cytosol)

2. rxn07684, EC 1.1.1.35, 1.1.1.211
   NADH + H+ + 3-Oxo-OPC6-CoA → NAD + 3-Hydroxy-OPC6-CoA  (cytosol)

3. rxn07688, EC 1.1.1.35, 1.1.1.211
   NADH + H+ + 3-Oxo-OPC4-CoA → NAD + 3-Hydroxy-OPC4-CoA  (cytosol)